NM10 (wtscott31/megasphaera-mjr8396c-gem): coenzyme B biosynthesis
Organism: an organism or community that the file does not name
6 reactions and 2 genes.

1. Isocitrate:NAD+ oxidoreductase (decarboxylating), EC 1.1.1.87, 1.1.1.286
   NAD + Isocitrate → CO2 + 2-Oxoglutarate + NADH  (cytosol)
   Genes: APHY01000005_1_12 or APHY01000010_1_53

2. (1R,2S)-1-hydroxybutane-1,2,4-tricarboxylate:NAD+ oxidoreductase (decarboxylating), EC 1.1.1.87, 1.1.1.286
   NAD + Homoisocitrate → CO2 + NADH + 2-Oxoadipate  (cytosol)
   Genes: APHY01000005_1_12 or APHY01000010_1_53

3. (1R,2S)-1-hydroxybutane-1,2,4-tricarboxylate:NAD+ oxidoreductase (decarboxylating), EC 1.1.1.87, 1.1.1.286
   NAD + Homoisocitrate ⇌ H+ + NADH + Oxaloglutarate  (cytosol)
   Genes: APHY01000005_1_12 or APHY01000010_1_53

4. (1R,2S)-1-hydroxybutane-1,2,4-tricarboxylate:NAD+ oxidoreductase (decarboxylating), EC 1.1.1.87, 1.1.1.286
   H+ + Oxaloglutarate → CO2 + 2-Oxoadipate  (cytosol)
   Genes: APHY01000005_1_12 or APHY01000010_1_53

5. Isocitrate:NAD+ oxidoreductase (decarboxylating), EC 1.1.1.87, 1.1.1.286
   NAD + D-threo-Isocitric acid → CO2 + 2-Oxoglutarate + NADH  (cytosol)
   Genes: APHY01000005_1_12 or APHY01000010_1_53

6. Isocitrate:NAD+ oxidoreductase (decarboxylating), EC 1.1.1.87, 1.1.1.286
   NAD + D-erythro-Isocitric acid → CO2 + 2-Oxoglutarate + NADH  (cytosol)
   Genes: APHY01000005_1_12 or APHY01000010_1_53

Genes: APHY01000005_1_12, APHY01000010_1_53